tRNA charging in an organism or community that the file does not name
Subsystem of ModelinRefCondition_f6p_c (bgoli/cbmpy-dev), a genome-scale metabolic model of an organism or community that the file does not name. It holds 19 reactions.
The model file names no subsystems; reactions are grouped by the subsystem or pathway that their identifiers have in BiGG, VMH, KEGG or MetaCyc, so a group may be only a fragment of its pathway.

reaction | equation | compartment | EC | gene rule | PMID
Seryl-tRNA synthetase | ATP + L-Serine + tRNA(Ser) => Diphosphate + AMP + L-Seryl-tRNA(Ser) | cytosol | 6.1.1.11 | - | -
Threonyl-tRNA synthetase | ATP + L-Threonine + tRNA(Thr) => Diphosphate + AMP + L-Threonyl-tRNA(Thr) | cytosol | 6.1.1.3 | - | -
Prolyl-tRNA synthetase | ATP + L-Proline + tRNA(Pro) => Diphosphate + AMP + L-Prolyl-tRNA(Pro) | cytosol | 6.1.1.15 | - | -
Tryptophanyl-tRNA synthetase | ATP + L-Tryptophan + tRNA(Trp) => Diphosphate + AMP + L-Tryptophanyl-tRNA(Trp) | cytosol | 6.1.1.2 | - | -
Aspartyl-tRNA synthetase | ATP + L-Aspartate + tRNA(Asp) => Diphosphate + AMP + L-Aspartyl-tRNA(Asp) | cytosol | 6.1.1.12, 6.1.1.23 | - | -
Alanyl-tRNA synthetase | ATP + L-Alanine + tRNA(Ala) => Diphosphate + AMP + L-Alanyl-tRNA(Ala) | cytosol | 6.1.1.7 | - | -
Asparaginyl-tRNA synthetase | ATP + L-Asparagine + tRNA(Asn) => Diphosphate + AMP + L-Asparaginyl-tRNA(Asn) | cytosol | 6.1.1.22 | - | -
Arginyl-tRNA synthetase | ATP + L-Arginine + tRNA(Arg) => Diphosphate + AMP + L-Arginyl-tRNA(Arg) | cytosol | 6.1.1.19 | - | -
Lysyl-tRNA synthetase | ATP + L-Lysine + tRNA(Lys) => Diphosphate + AMP + L-Lysine-tRNA (Lys) | cytosol | 6.1.1.6 | - | -
Isoleucyl-tRNA synthetase | ATP + L-Isoleucine + tRNA(Ile) => Diphosphate + AMP + L-Isoleucyl-tRNA(Ile) | cytosol | 6.1.1.5 | - | -
Leucyl-tRNA synthetase | ATP + L-Leucine + tRNA(Leu) => Diphosphate + AMP + L-Leucyl-tRNA(Leu) | cytosol | 6.1.1.4 | - | -
Glycyl-tRNA synthetase | ATP + Glycine + tRNA(Gly) => Diphosphate + AMP + Glycyl-tRNA(Gly) | cytosol | 6.1.1.14 | - | -
Histidyl-tRNA synthetase | ATP + L-Histidine + tRNA(His) => Diphosphate + AMP + L-Histidyl-tRNA(His) | cytosol | 6.1.1.21 | - | -
Cysteinyl-tRNA synthetase | ATP + L-Cysteine + tRNA(Cys) => Diphosphate + AMP + L-Cysteinyl-tRNA(Cys) | cytosol | 6.1.1.15, 6.1.1.16 | - | -
Methionyl-tRNA synthetase | ATP + L-Methionine + tRNA(Met) => Diphosphate + AMP + L-Methionyl-tRNA (Met) | cytosol | 6.1.1.10 | - | -
Methionyl-tRNA formyltransferase | 10-Formyltetrahydrofolate + L-Methionyl-tRNA (Met) => H+ + 5,6,7,8-Tetrahydrofolate + N-Formylmethionyl-tRNA | cytosol | 2.1.2.9 | - | -
tyrosyl-tRNA synthetase | ATP + L-Tyrosine + tRNA(Tyr) => Diphosphate + AMP + L-Tyrosyl-tRNA(Tyr) | cytosol | 6.1.1.1 | - | -
Valyl-tRNA synthetase | ATP + L-Valine + tRNA(Val) => Diphosphate + AMP + L-Valyl-tRNA(Val) | cytosol | 6.1.1.9 | - | -
Phenylalanyl-tRNA synthetase | ATP + L-Phenylalanine + tRNA(Phe) <=> Diphosphate + AMP + L-Phenylalanyl-tRNA(Phe) | cytosol | 6.1.1.20 | - | -